Metabolic pathways - Shigella flexneri 2003036 (part 4 of 9)
KEGG pathway sfn01100
Organism: Shigella flexneri 2003036 (Prokaryotes > Bacteria > Enterobacteria > Shigella)
Genes are placed on KEGG's reference pathway by orthology. The organism may not use every step.

Pyrimidine ribonucleotide biosynthesis, UMP => UDP/UTP,CDP/CTP (module M00052, complete in this genome)
(2) UDP <=> UTP. ATP + UDP <=> ADP + UTP (R00156, EC 2.7.4.6). Catalysed by nucleoside-diphosphate kinase: SFy_3645.
(3) UTP <=> CTP. ATP + UTP + Ammonia <=> ADP + Orthophosphate + CTP (R00571, EC 6.3.4.2). Catalysed by CTP synthase: SFy_3979. Alternatively: ATP + UTP + L-Glutamine + H2O <=> ADP + Orthophosphate + CTP + L-Glutamate (R00573, EC 6.3.4.2). Catalysed by CTP synthase: SFy_3979.
(4) CTP <=> CDP. ATP + CDP <=> ADP + CTP (R00570, EC 2.7.4.6). Catalysed by nucleoside-diphosphate kinase: SFy_3645.

GABA biosynthesis, prokaryotes, putrescine => GABA (module M00136, complete in this genome)
(1) Putrescine <=> gamma-L-Glutamylputrescine. ATP + L-Glutamate + Putrescine <=> ADP + Orthophosphate + gamma-L-Glutamylputrescine (R07414, EC 6.3.1.11). Catalysed by gamma-glutamylputrescine synthase: SFy_1870.
(2) gamma-L-Glutamylputrescine <=> gamma-Glutamyl-gamma-aminobutyraldehyde. gamma-L-Glutamylputrescine + H2O + Oxygen <=> gamma-Glutamyl-gamma-aminobutyraldehyde + Ammonia + Hydrogen peroxide (R07415, EC 1.4.3.-). Catalysed by gamma-glutamylputrescine oxidase: SFy_1875.
(3) gamma-Glutamyl-gamma-aminobutyraldehyde <=> 4-(L-gamma-Glutamylamino)butanoate. gamma-Glutamyl-gamma-aminobutyraldehyde + NAD+ + H2O <=> 4-(L-gamma-Glutamylamino)butanoate + NADH + H+ (R07417, EC 1.2.1.99). Catalysed by 4-(gamma-glutamylamino)butanal dehydrogenase: SFy_1874. Alternatively: gamma-Glutamyl-gamma-aminobutyraldehyde + NADP+ + H2O <=> 4-(L-gamma-Glutamylamino)butanoate + NADPH + H+ (R07418, EC 1.2.1.99). Catalysed by 4-(gamma-glutamylamino)butanal dehydrogenase: SFy_1874.
(4) 4-(L-gamma-Glutamylamino)butanoate <=> 4-Aminobutanoate. 4-(L-gamma-Glutamylamino)butanoate + H2O <=> 4-Aminobutanoate + L-Glutamate (R07419, EC 3.5.1.94). Catalysed by gamma-glutamyl-gamma-aminobutyrate hydrolase: SFy_1872.

ADP-LDmanHep biosynthesis, sedoheptulose-7P => ADP-LDmanHep (module M00064, complete in this genome)
(1) Sedoheptulose 7-phosphate <=> D-glycero-beta-D-manno-Heptose 7-phosphate (R05645, EC 5.3.1.28). Catalysed by D-sedoheptulose 7-phosphate isomerase: SFy_0369.
(2) D-glycero-beta-D-manno-Heptose 7-phosphate <=> D-glycero-beta-D-manno-Heptose 1,7-bisphosphate. ATP + D-glycero-beta-D-manno-Heptose 7-phosphate <=> ADP + D-glycero-beta-D-manno-Heptose 1,7-bisphosphate (R05646, EC 2.7.1.167). Catalysed by D-beta-D-heptose 7-phosphate kinase / D-beta-D-heptose 1-phosphate adenosyltransferase: SFy_4413.
(3) D-glycero-beta-D-manno-Heptose 1,7-bisphosphate <=> D-glycero-beta-D-manno-Heptose 1-phosphate. D-glycero-beta-D-manno-Heptose 1,7-bisphosphate + H2O <=> D-glycero-beta-D-manno-Heptose 1-phosphate + Orthophosphate (R05647, EC 3.1.3.82). Catalysed by D-glycero-D-manno-heptose 1,7-bisphosphate phosphatase: SFy_0259.
(4) D-glycero-beta-D-manno-Heptose 1-phosphate <=> ADP-D-glycero-beta-D-manno-heptose. ATP + D-glycero-beta-D-manno-Heptose 1-phosphate <=> Diphosphate + ADP-D-glycero-beta-D-manno-heptose (R05644, EC 2.7.7.70). Catalysed by D-beta-D-heptose 7-phosphate kinase / D-beta-D-heptose 1-phosphate adenosyltransferase: SFy_4413.
(5) ADP-D-glycero-beta-D-manno-heptose <=> ADP-L-glycero-beta-D-manno-heptose (R05176, EC 5.1.3.20). Catalysed by ADP-L-glycero-D-manno-heptose 6-epimerase: SFy_5221.

Pentose phosphate pathway, oxidative phase, glucose-6P => ribulose-5P (module M00006, complete in this genome)
(1) beta-D-Glucose 6-phosphate <=> D-Glucono-1,5-lactone 6-phosphate. beta-D-Glucose 6-phosphate + NADP+ <=> D-Glucono-1,5-lactone 6-phosphate + NADPH + H+ (R02736, EC 1.1.1.363, 1.1.1.49). Catalysed by glucose-6-phosphate 1-dehydrogenase: SFy_2669. Alternatively: beta-D-Glucose 6-phosphate + NAD+ <=> D-Glucono-1,5-lactone 6-phosphate + NADH + H+ (R10907, EC 1.1.1.363). Catalysed by glucose-6-phosphate 1-dehydrogenase: SFy_2669.
(2) D-Glucono-1,5-lactone 6-phosphate <=> 6-Phospho-D-gluconate. D-Glucono-1,5-lactone 6-phosphate + H2O <=> 6-Phospho-D-gluconate (R02035, EC 3.1.1.31). Catalysed by 6-phosphogluconolactonase: SFy_1205.
(3) 6-Phospho-D-gluconate <=> D-Ribulose 5-phosphate. 6-Phospho-D-gluconate + NADP+ <=> D-Ribulose 5-phosphate + CO2 + NADPH + H+ (R01528, EC 1.1.1.44). Catalysed by 6-phosphogluconate dehydrogenase: SFy_2978. Alternatively: 6-Phospho-D-gluconate + NAD+ <=> D-Ribulose 5-phosphate + CO2 + NADH + H+ (R10221, EC 1.1.1.343). Catalysed by 6-phosphogluconate dehydrogenase: SFy_2978.

NAD biosynthesis, aspartate => quinolinate => NAD (module M00115, complete in this genome)
(1) L-Aspartate <=> Iminoaspartate. L-Aspartate + Oxygen <=> Iminoaspartate + Hydrogen peroxide (R00481, EC 1.4.3.16). Catalysed by L-aspartate oxidase: SFy_3744.
(2) Iminoaspartate <=> Quinolinate. Quinolinate + 2 H2O + Orthophosphate <=> Iminoaspartate + Glycerone phosphate (R04292, EC 2.5.1.72). Catalysed by quinolinate synthase: SFy_0733.
(3) Quinolinate <=> Nicotinate D-ribonucleotide. Nicotinate D-ribonucleotide + Diphosphate + CO2 <=> Quinolinate + 5-Phospho-alpha-D-ribose 1-diphosphate (R03348, EC 2.4.2.19). Catalysed by nicotinate-nucleotide pyrophosphorylase (carboxylating): SFy_0135.
(4) Nicotinate D-ribonucleotide <=> Deamino-NAD+. ATP + Nicotinate D-ribonucleotide <=> Diphosphate + Deamino-NAD+ (R03005, EC 2.7.7.1, 2.7.7.18). Catalysed by nicotinate-nucleotide adenylyltransferase: SFy_0874; HTH-type transcriptional regulator, transcriptional repressor of NAD biosynthesis genes: SFy_6350.
(5) Deamino-NAD+ <=> NAD+. ATP + Deamino-NAD+ + Ammonia <=> AMP + Diphosphate + NAD+ (R00189, EC 6.3.1.5). Catalysed by NAD+ synthase: SFy_2131.

Pantothenate biosynthesis, valine/L-aspartate => pantothenate (module M00119, complete in this genome)
(1) L-Valine <=> 3-Methyl-2-oxobutanoic acid. Reaction R01214 (SFy_5495), as in step 5 of module M00019.
(2) 3-Methyl-2-oxobutanoic acid <=> 2-Dehydropantoate. 5,10-Methylenetetrahydrofolate + 3-Methyl-2-oxobutanoic acid + H2O <=> Tetrahydrofolate + 2-Dehydropantoate (R01226, EC 2.1.2.11). Catalysed by 3-methyl-2-oxobutanoate hydroxymethyltransferase: SFy_0171.
(3) 2-Dehydropantoate <=> (R)-Pantoate. (R)-Pantoate + NADP+ <=> 2-Dehydropantoate + NADPH + H+ (R02472, EC 1.1.1.169). Catalysed by 2-dehydropantoate 2-reductase: SFy_0453.
(4) New starting compound: L-Aspartate <=> beta-Alanine. L-Aspartate <=> beta-Alanine + CO2 (R00489, EC 4.1.1.11, 4.1.1.15). Catalysed by aspartate 1-decarboxylase: SFy_0167; glutamate decarboxylase: SFy_5122.
(5) (R)-Pantoate + beta-Alanine <=> Pantothenate. ATP + (R)-Pantoate + beta-Alanine <=> AMP + Diphosphate + Pantothenate (R02473, EC 6.3.2.1). Catalysed by pantoate--beta-alanine ligase: SFy_0170.

Coenzyme A biosynthesis, pantothenate => CoA (module M00120, complete in this genome)
(1) Pantothenate <=> D-4'-Phosphopantothenate. ATP + Pantothenate <=> ADP + D-4'-Phosphopantothenate (R03018, EC 2.7.1.33). Catalysed by type I pantothenate kinase: SFy_5801.
(2) D-4'-Phosphopantothenate <=> (R)-4'-Phosphopantothenoyl-L-cysteine. CTP + D-4'-Phosphopantothenate + L-Cysteine <=> CMP + Diphosphate + (R)-4'-Phosphopantothenoyl-L-cysteine (R04231, EC 6.3.2.5). Catalysed by phosphopantothenoylcysteine decarboxylase / phosphopantothenate---cysteine ligase: SFy_5244.
(3) (R)-4'-Phosphopantothenoyl-L-cysteine <=> Pantetheine 4'-phosphate. (R)-4'-Phosphopantothenoyl-L-cysteine <=> Pantetheine 4'-phosphate + CO2 (R03269, EC 4.1.1.36). Catalysed by phosphopantothenoylcysteine decarboxylase / phosphopantothenate---cysteine ligase: SFy_5244.
(4) Pantetheine 4'-phosphate <=> Dephospho-CoA. ATP + Pantetheine 4'-phosphate <=> Diphosphate + Dephospho-CoA (R03035, EC 2.7.7.3). Catalysed by pantetheine-phosphate adenylyltransferase: SFy_5237.
(5) Dephospho-CoA <=> CoA. ATP + Dephospho-CoA <=> ADP + CoA (R00130, EC 2.7.1.24). Catalysed by dephospho-CoA kinase: SFy_0126.

Homoprotocatechuate degradation, homoprotocatechuate => 2-oxohept-3-enedioate (module M00533, complete in this genome)
(1) 3,4-Dihydroxyphenylacetate <=> 2-Hydroxy-5-carboxymethylmuconate semialdehyde. 3,4-Dihydroxyphenylacetate + Oxygen <=> 2-Hydroxy-5-carboxymethylmuconate semialdehyde (R03303, EC 1.13.11.15). Catalysed by 3,4-dihydroxyphenylacetate 2,3-dioxygenase: SFy_6289.
(2) 2-Hydroxy-5-carboxymethylmuconate semialdehyde <=> 5-Carboxymethyl-2-hydroxymuconate. 2-Hydroxy-5-carboxymethylmuconate semialdehyde + NAD+ + H2O <=> 5-Carboxymethyl-2-hydroxymuconate + NADH + H+ (R04418, EC 1.2.1.60). Catalysed by 5-carboxymethyl-2-hydroxymuconic-semialdehyde dehydrogenase: SFy_6290.
(3) 5-Carboxymethyl-2-hydroxymuconate <=> 5-Carboxy-2-oxohept-3-enedioate (R04379, EC 5.3.3.10). Catalysed by 5-carboxymethyl-2-hydroxymuconate isomerase: SFy_6286.
(4) 5-Carboxy-2-oxohept-3-enedioate <=> 2-Hydroxyhepta-2,4-dienedioate. 5-Carboxy-2-oxohept-3-enedioate <=> 2-Hydroxyhepta-2,4-dienedioate + CO2 (R04380, EC 4.1.1.68). Catalysed by 5-oxopent-3-ene-1,2,5-tricarboxylate decarboxylase / 2-hydroxyhepta-2,4-diene-1,7-dioate isomerase: SFy_6292.
(5) 2-Hydroxyhepta-2,4-dienedioate <=> 2-Oxohept-3-enedioate. 2-Oxohept-3-enedioate <=> 2-Hydroxyhepta-2,4-dienedioate (R04134, EC 5.3.3.-). Catalysed by 5-oxopent-3-ene-1,2,5-tricarboxylate decarboxylase / 2-hydroxyhepta-2,4-diene-1,7-dioate isomerase: SFy_6292.

Galactonate degradation, De Ley-Doudoroff pathway, galactonate => glycerate-3P (module M00552, complete in this genome)
(1) D-Galactonate <=> 2-Dehydro-3-deoxy-D-galactonate. D-Galactonate <=> 2-Dehydro-3-deoxy-D-galactonate + H2O (R03033, EC 4.2.1.6). Catalysed by galactonate dehydratase: SFy_5373.
(2) 2-Dehydro-3-deoxy-D-galactonate <=> 2-Dehydro-3-deoxy-6-phospho-D-galactonate. ATP + 2-Dehydro-3-deoxy-D-galactonate <=> ADP + 2-Dehydro-3-deoxy-6-phospho-D-galactonate (R03387, EC 2.7.1.58). Catalysed by 2-dehydro-3-deoxygalactonokinase: SFy_5369.
(3) 2-Dehydro-3-deoxy-6-phospho-D-galactonate <=> D-Glyceraldehyde 3-phosphate. 2-Dehydro-3-deoxy-6-phospho-D-galactonate <=> Pyruvate + D-Glyceraldehyde 3-phosphate (R01064, EC 4.1.2.21). Catalysed by 2-dehydro-3-deoxyphosphogalactonate aldolase: SFy_5372.
(4) D-Glyceraldehyde 3-phosphate <=> 3-Phospho-D-glyceroyl phosphate. Reaction R01061 (SFy_2063, SFy_2569), as in step 6 of module M00001.
(5) 3-Phospho-D-glyceroyl phosphate <=> 3-Phospho-D-glycerate. Reaction R01512 (SFy_4145), as in step 7 of module M00001.

Dissimilatory nitrate reduction, nitrate => ammonia (module M00530, complete in this genome)
(1) Nitrate <=> Nitrite. Nitrite + Acceptor + H2O <=> Nitrate + Reduced acceptor (R00798, EC 1.7.99.-). Catalysed by nitrate reductase / nitrite oxidoreductase, alpha subunit: SFy_1773, SFy_2522; nitrate reductase / nitrite oxidoreductase, beta subunit: SFy_1774, SFy_2523; nitrate reductase gamma subunit: SFy_1776; nitrate reductase (cytochrome): SFy_3252; nitrate reductase (cytochrome), electron transfer subunit: SFy_3247. Alternatively: Nitrate + Hydroquinone <=> Nitrite + Quinone + H2O (R09497, EC 1.7.5.1). Catalysed by nitrate reductase / nitrite oxidoreductase, alpha subunit: SFy_1773, SFy_2522; nitrate reductase / nitrite oxidoreductase, beta subunit: SFy_1774, SFy_2523; nitrate reductase gamma subunit: SFy_1776. Alternatively: 2 Ferrocytochrome + Nitrate <=> 2 Ferricytochrome + Nitrite + H2O (R03071, EC 1.9.6.1). Catalysed by nitrate reductase (cytochrome): SFy_3252.
(2) Nitrite <=> Ammonia. Ammonia + 3 NAD+ + 2 H2O <=> Nitrite + 3 NADH + 3 H+ (R00787, EC 1.7.1.15). Catalysed by nitrite reductase (NADH) large subunit: SFy_4809; nitrite reductase (NADH) small subunit: SFy_4810. Alternatively: Ammonia + 2 H2O + 6 Ferricytochrome c <=> Nitrite + 6 Ferrocytochrome c + 6 H+ (R05712, EC 1.7.2.2). Catalysed by nitrite reductase (cytochrome c-552): SFy_5934.

Galacturonate degradation, bacteria, galacturonate => pyruvate + glyceraldehyde-3P (module M00631, complete in this genome)
(1) D-Galacturonate <=> D-Tagaturonate (R01983, EC 5.3.1.12). Catalysed by glucuronate isomerase: SFy_4474.
(2) D-Tagaturonate <=> D-Altronate. D-Altronate + NAD+ <=> D-Tagaturonate + NADH + H+ (R02555, EC 1.1.1.58). Catalysed by tagaturonate reductase: SFy_2254.
(3) D-Altronate <=> 2-Dehydro-3-deoxy-D-gluconate. D-Altronate <=> 2-Dehydro-3-deoxy-D-gluconate + H2O (R01540, EC 4.2.1.7). Catalysed by altronate hydrolase: SFy_4472.
(4) 2-Dehydro-3-deoxy-D-gluconate <=> 2-Dehydro-3-deoxy-6-phospho-D-gluconate. ATP + 2-Dehydro-3-deoxy-D-gluconate <=> ADP + 2-Dehydro-3-deoxy-6-phospho-D-gluconate (R01541, EC 2.7.1.45). Catalysed by 2-dehydro-3-deoxygluconokinase: SFy_5058.
(5) 2-Dehydro-3-deoxy-6-phospho-D-gluconate <=> Pyruvate + D-Glyceraldehyde 3-phosphate. 2-Dehydro-3-deoxy-6-phospho-D-gluconate <=> D-Glyceraldehyde 3-phosphate + Pyruvate (R05605, EC 4.1.2.14). Catalysed by 2-dehydro-3-deoxyphosphogluconate aldolase / (4S)-4-hydroxy-2-oxoglutarate aldolase: SFy_2667.

Arginine succinyltransferase pathway, arginine => glutamate (module M00879, complete in this genome)
(1) L-Arginine <=> N2-Succinyl-L-arginine. Succinyl-CoA + L-Arginine <=> CoA + N2-Succinyl-L-arginine (R00832, EC 2.3.1.109). Catalysed by arginine N-succinyltransferase: SFy_2118.
(2) N2-Succinyl-L-arginine <=> N2-Succinyl-L-ornithine. N2-Succinyl-L-arginine + 2 H2O <=> N2-Succinyl-L-ornithine + CO2 + 2 Ammonia (R04189, EC 3.5.3.23). Catalysed by succinylarginine dihydrolase: SFy_2122.
(3) N2-Succinyl-L-ornithine <=> N-Succinyl-L-glutamate 5-semialdehyde. N2-Succinyl-L-ornithine + 2-Oxoglutarate <=> N-Succinyl-L-glutamate 5-semialdehyde + L-Glutamate (R04217, EC 2.6.1.81). Catalysed by succinylornithine aminotransferase: SFy_2117.
(4) N-Succinyl-L-glutamate 5-semialdehyde <=> N-Succinyl-L-glutamate. N-Succinyl-L-glutamate 5-semialdehyde + NAD+ + H2O <=> N-Succinyl-L-glutamate + NADH + H+ (R05049, EC 1.2.1.71). Catalysed by succinylglutamic semialdehyde dehydrogenase: SFy_2120.
(5) N-Succinyl-L-glutamate <=> L-Glutamate. N-Succinyl-L-glutamate + H2O <=> L-Glutamate + Succinate (R00411, EC 3.5.1.96). Catalysed by succinylglutamate desuccinylase: SFy_2125.

Molybdenum cofactor biosynthesis, GTP => molybdenum cofactor (module M00880, complete in this genome)
(1) GTP <=> (8S)-3',8-Cyclo-7,8-dihydroguanosine 5'-triphosphate. GTP + S-Adenosyl-L-methionine + Reduced acceptor <=> (8S)-3',8-Cyclo-7,8-dihydroguanosine 5'-triphosphate + 5'-Deoxyadenosine + L-Methionine + Acceptor (R09394, EC 4.1.99.22). Catalysed by GTP 3',8-cyclase: SFy_0991.
(2) (8S)-3',8-Cyclo-7,8-dihydroguanosine 5'-triphosphate <=> Precursor Z. (8S)-3',8-Cyclo-7,8-dihydroguanosine 5'-triphosphate + H2O <=> Precursor Z + Diphosphate (R11372, EC 4.6.1.17). Catalysed by cyclic pyranopterin monophosphate synthase: SFy_0994.
(3) Precursor Z <=> Molybdopterin. Precursor Z + 2 Thiocarboxy-[sulfur-carrier protein] <=> Molybdopterin + 2 Sulfur-carrier protein (R09395, EC 2.8.1.12). Catalysed by molybdopterin synthase catalytic subunit: SFy_0997.
(4) Molybdopterin <=> Adenylated molybdopterin. ATP + Molybdopterin <=> Diphosphate + Adenylated molybdopterin (R09726, EC 2.7.7.75). Catalysed by molybdopterin adenylyltransferase: SFy_0992; molybdopterin adenylyltransferase: SFy_0011.
(5) Adenylated molybdopterin <=> Molybdoenzyme molybdenum cofactor. Adenylated molybdopterin + Molybdate <=> Molybdoenzyme molybdenum cofactor + AMP + H2O (R09735, EC 2.10.1.1). Catalysed by molybdopterin molybdotransferase: SFy_1056.

Pyrimidine degradation, uracil => 3-hydroxypropanoate (module M00939, complete in this genome)
(1) Uracil <=> (Z)-3-Ureidoacrylate peracid. Uracil + Reduced FMN + Oxygen <=> (Z)-3-Ureidoacrylate peracid + FMN (R09936, EC 1.14.99.46). Catalysed by pyrimidine oxygenase: SFy_1390; flavin reductase: SFy_1383.
(2) (Z)-3-Ureidoacrylate peracid <=> (Z)-3-Peroxyaminoacrylate. (Z)-3-Ureidoacrylate peracid + H2O <=> (Z)-3-Peroxyaminoacrylate + Carbamate (R09947, EC 3.5.1.110). Catalysed by ureidoacrylate peracid hydrolase: SFy_1389.
(3) (Z)-3-Peroxyaminoacrylate <=> Aminoacrylate (R09982). Catalysed by aminoacrylate peracid reductase: SFy_1388.
(4) Aminoacrylate <=> 3-Oxopropanoate. Aminoacrylate + H2O <=> 3-Oxopropanoate + Ammonia (R09983, EC 3.5.1.-). Catalysed by aminoacrylate hydrolase: SFy_1386.
(5) 3-Oxopropanoate <=> 3-Hydroxypropanoate. 3-Hydroxypropanoate + NADP+ <=> 3-Oxopropanoate + NADPH + H+ (R09289, EC 1.1.1.-). Catalysed by 3-hydroxypropanoate dehydrogenase: SFy_1385; 3-hydroxy acid dehydrogenase / malonic semialdehyde reductase: SFy_2233.

Adenine ribonucleotide biosynthesis, IMP => ADP,ATP (module M00049, complete in this genome)
(1) IMP <=> N6-(1,2-Dicarboxyethyl)-AMP. GTP + IMP + L-Aspartate <=> GDP + Orthophosphate + N6-(1,2-Dicarboxyethyl)-AMP (R01135, EC 6.3.4.4). Catalysed by adenylosuccinate synthase: SFy_6215.
(2) N6-(1,2-Dicarboxyethyl)-AMP <=> AMP. N6-(1,2-Dicarboxyethyl)-AMP <=> Fumarate + AMP (R01083, EC 4.3.2.2). Catalysed by adenylosuccinate lyase: SFy_1662.
(3) AMP <=> ADP. ATP + AMP <=> 2 ADP (R00127, EC 2.7.4.3). Catalysed by adenylate kinase: SFy_0530.
(4) ADP <=> ATP. ATP + NDP <=> ADP + Nucleoside triphosphate (R00331, EC 2.7.4.6). Catalysed by nucleoside-diphosphate kinase: SFy_3645.

Polyamine biosynthesis, arginine => agmatine => putrescine => spermidine (module M00133, complete in this genome)
(1) L-Arginine <=> Agmatine. L-Arginine <=> Agmatine + CO2 (R00566, EC 4.1.1.19). Catalysed by arginine decarboxylase: SFy_5893; arginine decarboxylase: SFy_4173.
(2) Agmatine <=> Putrescine. Agmatine + H2O <=> Putrescine + Urea (R01157, EC 3.5.3.11). Catalysed by agmatinase: SFy_4168.
(3) New starting compound: S-Adenosyl-L-methionine <=> S-Adenosylmethioninamine. S-Adenosyl-L-methionine + H+ <=> S-Adenosylmethioninamine + CO2 (R00178, EC 4.1.1.50). Catalysed by S-adenosylmethionine decarboxylase: SFy_0153.
(4) S-Adenosylmethioninamine + Putrescine <=> Spermidine. S-Adenosylmethioninamine + Putrescine <=> 5'-Methylthioadenosine + Spermidine (R01920, EC 2.5.1.16). Catalysed by spermidine synthase: SFy_0154.

CMP-KDO biosynthesis, ribulose-5P => CMP-KDO (module M00063, complete in this genome)
(1) D-Ribulose 5-phosphate <=> D-Arabinose 5-phosphate. D-Arabinose 5-phosphate <=> D-Ribulose 5-phosphate (R01530, EC 5.3.1.13). Catalysed by arabinose-5-phosphate isomerase: SFy_4622.
(2) D-Arabinose 5-phosphate <=> 3-Deoxy-D-manno-octulosonate 8-phosphate. 3-Deoxy-D-manno-octulosonate 8-phosphate + Orthophosphate <=> Phosphoenolpyruvate + D-Arabinose 5-phosphate + H2O (R03254, EC 2.5.1.55). Catalysed by 2-dehydro-3-deoxyphosphooctonate aldolase (KDO 8-P synthase): SFy_1759.
(3) 3-Deoxy-D-manno-octulosonate 8-phosphate <=> 3-Deoxy-D-manno-octulosonate. 3-Deoxy-D-manno-octulosonate 8-phosphate + H2O <=> 3-Deoxy-D-manno-octulosonate + Orthophosphate (R03350, EC 3.1.3.45). Catalysed by 3-deoxy-D-manno-octulosonate 8-phosphate phosphatase (KDO 8-P phosphatase): SFy_4623.
(4) 3-Deoxy-D-manno-octulosonate <=> CMP-3-deoxy-D-manno-octulosonate. CTP + 3-Deoxy-D-manno-octulosonate <=> Diphosphate + CMP-3-deoxy-D-manno-octulosonate (R03351, EC 2.7.7.38). Catalysed by 3-deoxy-manno-octulosonate cytidylyltransferase (CMP-KDO synthetase): SFy_1249.

Biotin biosynthesis, pimeloyl-ACP/CoA => biotin (module M00123, complete in this genome)
(1) Pimeloyl-[acyl-carrier protein] <=> 8-Amino-7-oxononanoate. Pimeloyl-[acyl-carrier protein] + L-Alanine <=> 8-Amino-7-oxononanoate + Acyl-carrier protein + CO2 (R10124, EC 2.3.1.47). Catalysed by 8-amino-7-oxononanoate synthase: SFy_0984.
(2) New starting compound: Pimeloyl-CoA <=> 8-Amino-7-oxononanoate. Pimeloyl-CoA + L-Alanine <=> 8-Amino-7-oxononanoate + CoA + CO2 (R03210, EC 2.3.1.47). Catalysed by 8-amino-7-oxononanoate synthase: SFy_0984.
(3) 8-Amino-7-oxononanoate <=> 7,8-Diaminononanoate. S-Adenosyl-L-methionine + 8-Amino-7-oxononanoate <=> S-Adenosyl-4-methylthio-2-oxobutanoate + 7,8-Diaminononanoate (R03231, EC 2.6.1.62). Catalysed by adenosylmethionine---8-amino-7-oxononanoate aminotransferase: SFy_0982.
(4) 7,8-Diaminononanoate <=> Dethiobiotin. Reaction R03182. No gene is listed for this step.
(5) Dethiobiotin <=> Biotin. Dethiobiotin + Sulfur donor + 2 S-Adenosyl-L-methionine + 2 e- + 2 H+ <=> Biotin + 2 L-Methionine + 2 5'-Deoxyadenosine (R01078, EC 2.8.1.6). Catalysed by biotin synthase: SFy_0983.

Assimilatory sulfate reduction, sulfate => H2S (module M00176, complete in this genome)
(1) Sulfate <=> Adenylyl sulfate. ATP + Sulfate <=> Diphosphate + Adenylyl sulfate (R00529, EC 2.7.7.4). Catalysed by sulfate adenylyltransferase subunit 1: SFy_3945; sulfate adenylyltransferase subunit 2: SFy_3947.
(2) Adenylyl sulfate <=> 3'-Phosphoadenylyl sulfate. ATP + Adenylyl sulfate <=> ADP + 3'-Phosphoadenylyl sulfate (R00509, EC 2.7.1.25). Catalysed by adenylylsulfate kinase: SFy_3944.
(3) 3'-Phosphoadenylyl sulfate <=> Sulfite. Thioredoxin + 3'-Phosphoadenylyl sulfate <=> Thioredoxin disulfide + Sulfite + Adenosine 3',5'-bisphosphate (R02021, EC 1.8.4.8). Catalysed by phosphoadenosine phosphosulfate reductase: SFy_3951.
(4) Sulfite <=> Hydrogen sulfide. Hydrogen sulfide + 3 NADP+ + 3 H2O <=> Sulfite + 3 NADPH + 3 H+ (R00858, EC 1.8.1.2). Catalysed by sulfite reductase (NADPH) flavoprotein alpha-component: SFy_3953; sulfite reductase (NADPH) hemoprotein beta-component: SFy_3952.

Ascorbate degradation, ascorbate => D-xylulose-5P (module M00550, complete in this genome)
(1) Ascorbate <=> L-Ascorbate 6-phosphate. Protein N(pi)-phospho-L-histidine + Ascorbate <=> Protein histidine + L-Ascorbate 6-phosphate (R07671, EC 2.7.1.194). Catalysed by ascorbate PTS system EIIA or EIIAB component: SFy_6241; ascorbate PTS system EIIB component: SFy_6240; ascorbate PTS system EIIC component: SFy_6238.
(2) L-Ascorbate 6-phosphate <=> 3-Dehydro-L-gulonate 6-phosphate. L-Ascorbate 6-phosphate + H2O <=> 3-Dehydro-L-gulonate 6-phosphate (R07677, EC 3.1.1.-). Catalysed by L-ascorbate 6-phosphate lactonase: SFy_6237.
(3) 3-Dehydro-L-gulonate 6-phosphate <=> L-Xylulose 5-phosphate. 3-Dehydro-L-gulonate 6-phosphate + H+ <=> L-Xylulose 5-phosphate + CO2 (R07125, EC 4.1.1.85). Catalysed by 3-dehydro-L-gulonate-6-phosphate decarboxylase: SFy_6243.
(4) L-Xylulose 5-phosphate <=> L-Ribulose 5-phosphate. L-Ribulose 5-phosphate <=> L-Xylulose 5-phosphate (R03244, EC 5.1.3.22). Catalysed by L-ribulose-5-phosphate 3-epimerase: SFy_6244.
(5) L-Ribulose 5-phosphate <=> D-Xylulose 5-phosphate. Reaction R05850. No gene is listed for this step.

Glycine cleavage system (module M00621, complete in this genome)
(1) Glycine + Lipoylprotein <=> [Protein]-S8-aminomethyldihydrolipoyllysine + CO2 (R03425, EC 1.4.4.2). Catalysed by glycine cleavage system P protein (glycine dehydrogenase): SFy_4113.
(2) [Protein]-S8-aminomethyldihydrolipoyllysine + Tetrahydrofolate <=> Dihydrolipoylprotein + 5,10-Methylenetetrahydrofolate + Ammonia (R04125, EC 2.1.2.10). Catalysed by glycine cleavage system T protein (aminomethyltransferase): SFy_4117.
(3) Dihydrolipoylprotein <=> Lipoylprotein. Dihydrolipoylprotein + NAD+ <=> Lipoylprotein + NADH + H+ (R03815, EC 1.8.1.4). Catalysed by dihydrolipoyl dehydrogenase: SFy_0144.
(4) From the substrate of step 2: Glycine + Tetrahydrofolate <=> Ammonia + 5,10-Methylenetetrahydrofolate. Glycine + Tetrahydrofolate + NAD+ <=> 5,10-Methylenetetrahydrofolate + Ammonia + CO2 + NADH + H+ (R01221, EC 1.4.1.27). Catalysed by glycine cleavage system P protein (glycine dehydrogenase): SFy_4113; dihydrolipoyl dehydrogenase: SFy_0144; glycine cleavage system T protein (aminomethyltransferase): SFy_4117; glycine cleavage system H protein: SFy_4114.

Galactose degradation, Leloir pathway, galactose => alpha-D-glucose-1P (module M00632, complete in this genome)
(1) D-Galactose <=> alpha-D-Galactose (R10619, EC 5.1.3.3). Catalysed by aldose 1-epimerase: SFy_0724, SFy_3678, SFy_5646.
(2) alpha-D-Galactose <=> alpha-D-Galactose 1-phosphate. ATP + alpha-D-Galactose <=> ADP + alpha-D-Galactose 1-phosphate (R01092, EC 2.7.1.6). Catalysed by galactokinase: SFy_0723.
(3) alpha-D-Galactose 1-phosphate + UDP-glucose <=> UDP-alpha-D-galactose + D-Glucose 1-phosphate. UDP-glucose + alpha-D-Galactose 1-phosphate <=> D-Glucose 1-phosphate + UDP-alpha-D-galactose (R00955, EC 2.7.7.12). Catalysed by UDPglucose--hexose-1-phosphate uridylyltransferase: SFy_0722.
(4) UDP-alpha-D-galactose <=> UDP-glucose. UDP-glucose <=> UDP-alpha-D-galactose (R00291, EC 5.1.3.2). Catalysed by UDP-glucose 4-epimerase: SFy_0721.

Leucine biosynthesis, 2-oxoisovalerate => 2-oxoisocaproate (module M00432, complete in this genome)
(1) 3-Methyl-2-oxobutanoic acid + Acetyl-CoA <=> alpha-Isopropylmalate. alpha-Isopropylmalate + CoA <=> Acetyl-CoA + 3-Methyl-2-oxobutanoic acid + H2O (R01213, EC 2.3.3.13). Catalysed by 2-isopropylmalate synthase: SFy_0090.
(2) alpha-Isopropylmalate => (2R,3S)-3-Isopropylmalate. alpha-Isopropylmalate <=> 2-Isopropylmaleate + H2O (R03968, EC 4.2.1.33). Catalysed by 3-isopropylmalate/(R)-2-methylmalate dehydratase large subunit: SFy_0088; 3-isopropylmalate/(R)-2-methylmalate dehydratase small subunit: SFy_0086. Then: (2R,3S)-3-Isopropylmalate <=> 2-Isopropylmaleate + H2O (R04001, EC 4.2.1.33). Catalysed by 3-isopropylmalate/(R)-2-methylmalate dehydratase large subunit: SFy_0088; 3-isopropylmalate/(R)-2-methylmalate dehydratase small subunit: SFy_0086.
(3) (2R,3S)-3-Isopropylmalate <=> 4-Methyl-2-oxopentanoate. (2R,3S)-3-Isopropylmalate + NAD+ <=> (2S)-2-Isopropyl-3-oxosuccinate + NADH + H+ (R04426, EC 1.1.1.85). Catalysed by 3-isopropylmalate dehydrogenase: SFy_0089. Then: 4-Methyl-2-oxopentanoate + CO2 <=> (2S)-2-Isopropyl-3-oxosuccinate (R01652). Non-enzymatic.

Fatty acid biosynthesis, initiation (module M00082, complete in this genome)
(1) Acetyl-CoA <=> Malonyl-CoA. ATP + Acetyl-CoA + HCO3- <=> ADP + Orthophosphate + Malonyl-CoA (R00742, EC 6.4.1.2). Catalysed by acetyl-CoA carboxylase, biotin carboxylase subunit: SFy_4701; acetyl-CoA carboxylase carboxyl transferase subunit alpha: SFy_0238; acetyl-CoA carboxylase carboxyl transferase subunit beta: SFy_3399; acetyl-CoA carboxylase biotin carboxyl carrier protein: SFy_4699.
(2) Malonyl-CoA <=> Malonyl-[acyl-carrier protein]. Malonyl-CoA + Acyl-carrier protein <=> CoA + Malonyl-[acyl-carrier protein] (R01626, EC 2.3.1.39). Catalysed by [acyl-carrier-protein] S-malonyltransferase: SFy_1582.
(3) From the substrate of step 1: Acetyl-CoA <=> Acetyl-[acyl-carrier protein]. Reaction R01624. No gene is listed for this step.
(4) Acetyl-[acyl-carrier protein] + Malonyl-[acyl-carrier protein] <=> Acetoacetyl-[acp]. Reaction R04355 (SFy_3408, SFy_1585), as in step 1 of module M00083.
  Alternative to steps 3-4: Acetyl-CoA + Malonyl-[acyl-carrier protein] <=> Acetoacetyl-[acp]. Acetyl-CoA + Malonyl-[acyl-carrier protein] <=> Acetoacetyl-[acp] + CoA + CO2 (R10707, EC 2.3.1.180). Catalysed by 3-oxoacyl-[acyl-carrier-protein] synthase III: SFy_1581.

Pyruvate oxidation, pyruvate => acetyl-CoA (module M00307, complete in this genome)
(1) Pyruvate + Thiamin diphosphate => 2-(alpha-Hydroxyethyl)thiamine diphosphate. Pyruvate + Thiamin diphosphate <=> 2-(alpha-Hydroxyethyl)thiamine diphosphate + CO2 (R00014, EC 1.2.4.1, 2.2.1.6). Catalysed by pyruvate dehydrogenase E1 component: SFy_0140; acetolactate synthase II small subunit: SFy_5494.
(2) 2-(alpha-Hydroxyethyl)thiamine diphosphate + Enzyme N6-(lipoyl)lysine <=> [Dihydrolipoyllysine-residue acetyltransferase] S-acetyldihydrolipoyllysine + Thiamin diphosphate (R03270, EC 1.2.4.1). Catalysed by pyruvate dehydrogenase E1 component: SFy_0140.
(3) [Dihydrolipoyllysine-residue acetyltransferase] S-acetyldihydrolipoyllysine => Acetyl-CoA + Enzyme N6-(dihydrolipoyl)lysine. Acetyl-CoA + Enzyme N6-(dihydrolipoyl)lysine <=> CoA + [Dihydrolipoyllysine-residue acetyltransferase] S-acetyldihydrolipoyllysine (R02569, EC 2.3.1.12). Catalysed by pyruvate dehydrogenase E2 component (dihydrolipoyllysine-residue acetyltransferase): SFy_0142.
  Alternative to steps 1-3: Pyruvate <=> Acetyl-CoA. Pyruvate + CoA + NAD+ <=> Acetyl-CoA + CO2 + NADH + H+ (R00209, EC 1.2.1.104). Catalysed by pyruvate dehydrogenase E1 component: SFy_0140; dihydrolipoyl dehydrogenase: SFy_0144; pyruvate dehydrogenase E2 component (dihydrolipoyllysine-residue acetyltransferase): SFy_0142. Alternatively: 2 Reduced ferredoxin + Acetyl-CoA + CO2 + 2 H+ <=> 2 Oxidized ferredoxin + Pyruvate + CoA (R01196, EC 1.2.7.1). Catalysed by pyruvate-ferredoxin/flavodoxin oxidoreductase: SFy_2608. Alternatively: Pyruvate + CoA + Oxidized flavodoxin <=> Acetyl-CoA + CO2 + Reduced flavodoxin (R10866, EC 1.2.8.1). Catalysed by pyruvate-ferredoxin/flavodoxin oxidoreductase: SFy_2608.
(4) Enzyme N6-(dihydrolipoyl)lysine <=> Enzyme N6-(lipoyl)lysine. Reaction R07618 (SFy_0144), as in step 6 of module M00009.

dTDP-L-Rha biosynthesis, Glc-1P => dTDP-L-Rha (module M00793, complete in this genome)
(1) D-Glucose 1-phosphate <=> dTDP-glucose. dTTP + D-Glucose 1-phosphate <=> Diphosphate + dTDP-glucose (R02328, EC 2.7.7.24). Catalysed by glucose-1-phosphate thymidylyltransferase: SFy_2986, SFy_5516.
(2) dTDP-glucose <=> dTDP-4-oxo-6-deoxy-D-glucose. dTDP-glucose <=> dTDP-4-oxo-6-deoxy-D-glucose + H2O (R06513, EC 4.2.1.46). Catalysed by dTDP-glucose 4,6-dehydratase: SFy_2989, SFy_5515.
(3) dTDP-4-oxo-6-deoxy-D-glucose <=> dTDP-4-dehydro-beta-L-rhamnose (R06514, EC 5.1.3.13). Catalysed by dTDP-4-dehydrorhamnose 3,5-epimerase: SFy_2985.
(4) dTDP-4-dehydro-beta-L-rhamnose <=> dTDP-L-rhamnose. dTDP-L-rhamnose + NADP+ <=> dTDP-4-dehydro-beta-L-rhamnose + NADPH + H+ (R02777, EC 1.1.1.133). Catalysed by dTDP-4-dehydrorhamnose reductase: SFy_2988.

Glycogen biosynthesis, glucose-1P => glycogen/starch (module M00854, complete in this genome)
(1) D-Glucose 1-phosphate <=> UDP-glucose. UTP + D-Glucose 1-phosphate <=> Diphosphate + UDP-glucose (R00289, EC 2.7.7.9). Catalysed by UTP--glucose-1-phosphate uridylyltransferase: SFy_1781, SFy_2990.
(2) UDP-glucose <=> Amylose. Reaction R00292. No gene is listed for this step.
(3) From the substrate of step 1: D-Glucose 1-phosphate <=> ADP-glucose. ATP + D-Glucose 1-phosphate <=> Diphosphate + ADP-glucose (R00948, EC 2.7.7.27). Catalysed by glucose-1-phosphate adenylyltransferase: SFy_4913.
(4) ADP-glucose <=> Amylose. ADP-glucose + Amylose <=> ADP + Amylose (R02421, EC 2.4.1.21). Catalysed by starch synthase: SFy_4912.
(5) Amylose <=> Starch (R02110, EC 2.4.1.18). Catalysed by 1,4-alpha-glucan branching enzyme: SFy_4916.

Lipoic acid biosynthesis, plants and bacteria, octanoyl-ACP => dihydrolipoyl-E2/H (module M00881, complete in this genome)
(1) Octanoyl-[acp] <=> [Lipoyl-carrier protein E2]-N6-octanoyl-L-lysine. Octanoyl-[acp] + Lipoyl-carrier protein E2 <=> [Lipoyl-carrier protein E2]-N6-octanoyl-L-lysine + Acyl-carrier protein (R12427, EC 2.3.1.181). Catalysed by lipoyl(octanoyl) transferase: SFy_0886.
